TBhypo3838_SEED_model (joshamilton/Hamilton_acI_2017): Glycolysis / Gluconeogenesis
Organism: an organism or community that the file does not name
6 reactions and 5 genes.
The model file names no subsystems; reactions are grouped by the subsystem or pathway that their identifiers have in BiGG, VMH, KEGG or MetaCyc, so a group may be only a fragment of its pathway.

- H2O + NAD + Acetaldehyde -> 2 H+ + NADH + Acetate in the cytosol_0. Acetaldehyde:NAD+ oxidoreductase (EC 1.2.1.3), encoded by TBhypo3838_CDS_909.
- Glyceraldehyde3-phosphate + Phosphate + NAD <-> NADH + 1,3-Bisphospho-D-glycerate in the cytosol_0. D-Glyceraldehyde-3-phosphate:NAD+ oxidoreductase(phosphorylating) (EC 1.2.1.13), encoded by TBhypo3838_CDS_967.
- H+ + ATP + 3-Phosphoglycerate <-> ADP + 1,3-Bisphospho-D-glycerate in the cytosol_0. ATP:3-phospho-D-glycerate 1-phosphotransferase (EC 2.7.2.3), encoded by TBhypo3838_CDS_968.
- D-glucose-6-phosphate <-> beta-D-Glucose 6-phosphate in the cytosol_0. alpha-D-Glucose 6-phosphate ketol-isomerase (EC 5.1.3.15), encoded by TBhypo3838_CDS_972.
- beta-D-Glucose 6-phosphate <-> D-fructose-6-phosphate in the cytosol_0. beta-D-Glucose 6-phosphate ketol-isomerase (EC 5.3.1.9), encoded by TBhypo3838_CDS_972.
- Glyceraldehyde3-phosphate <-> Glycerone-phosphate in the cytosol_0. D-Glyceraldehyde-3-phosphate ketol-isomerase (EC 5.3.1.1), encoded by TBhypo3838_CDS_969.

Genes: TBhypo3838_CDS_909, TBhypo3838_CDS_972, TBhypo3838_CDS_967, TBhypo3838_CDS_968, TBhypo3838_CDS_969